Fatty acid biosynthesis in Staphylothermus marinus (strain ATCC 43588 / DSM 3639 / F1)
Subsystem of Path2Models BMID000000141849, a genome-scale metabolic model of Staphylothermus marinus (strain ATCC 43588 / DSM 3639 / F1). It holds 9 reactions and 3 genes.
The model assigns no subsystems; reactions are grouped by the KEGG pathway of their KEGG reaction, so a group may be only a fragment of its pathway. Arrows are two-way because the pipeline did not curate directions.

reaction | equation | compartment | EC | gene rule | PMID
R07763 | H(+) + 3-Oxostearoyl-[acp] + NADPH ⇌ 3-Hydroxyoctadecanoyl-[acp] + NADP(+) | intracellular | 1.1.1.100 | SMAR_RS02840 [Smar_0561] or SMAR_RS03465 [Smar_0677] | -
(3R)-3-Hydroxypalmitoyl-[acyl-carrier-protein]:NADP+ oxidoreductase | H(+) + 3-oxopalmitoyl-[acyl-carrier protein] + NADPH ⇌ (3R)-3-Hydroxypalmitoyl-[acyl-carrier protein] + NADP(+) | intracellular | 1.1.1.100, 2.3.1.85, 2.3.1.86 | SMAR_RS02840 [Smar_0561] or SMAR_RS03465 [Smar_0677] | -
(3R)-3-Hydroxytetradecanoyl-[acyl-carrier-protein]:NADP+ oxidoreductase | H(+) + 3-Oxotetradecanoyl-[acp] + NADPH ⇌ (3R)-3-Hydroxytetradecanoyl-[acyl-carrier protein] + NADP(+) | intracellular | 1.1.1.100, 2.3.1.85, 2.3.1.86 | SMAR_RS02840 [Smar_0561] or SMAR_RS03465 [Smar_0677] | -
(3R)-3-Hydroxydodecanoyl-[acyl-carrier-protein]:NADP+ oxidoreductase | H(+) + 3-Oxododecanoyl-[acp] + NADPH ⇌ (R)-3-Hydroxydodecanoyl-[acp] + NADP(+) | intracellular | 1.1.1.100, 2.3.1.85, 2.3.1.86 | SMAR_RS02840 [Smar_0561] or SMAR_RS03465 [Smar_0677] | -
(3R)-3-Hydroxydecanoyl-[acyl-carrier-protein]:NADP+ oxidoreductase | H(+) + 3-Oxodecanoyl-[acp] + NADPH ⇌ (3R)-3-Hydroxydecanoyl-[acyl-carrier protein] + NADP(+) | intracellular | 1.1.1.100, 2.3.1.85, 2.3.1.86 | SMAR_RS02840 [Smar_0561] or SMAR_RS03465 [Smar_0677] | -
(3R)-3-Hydroxyoctanoyl-[acyl-carrier-protein]:NADP+ oxidoreductase | H(+) + 3-Oxooctanoyl-[acp] + NADPH ⇌ (3R)-3-Hydroxyoctanoyl-[acyl-carrier protein] + NADP(+) | intracellular | 1.1.1.100, 2.3.1.85, 2.3.1.86 | SMAR_RS02840 [Smar_0561] or SMAR_RS03465 [Smar_0677] | -
(3R)-3-Hydroxyhexanoyl-[acyl-carrier-protein]:NADP+ oxidoreductase | H(+) + 3-Oxohexanoyl-[acp] + NADPH ⇌ (R)-3-Hydroxyhexanoyl-[acp] + NADP(+) | intracellular | 1.1.1.100, 2.3.1.85, 2.3.1.86 | SMAR_RS02840 [Smar_0561] or SMAR_RS03465 [Smar_0677] | -
(3R)-3-Hydroxybutanoyl-[acyl-carrier protein]:NADP+ oxidoreductase | H(+) + acetoacetyl-[acyl-carrier protein] + NADPH ⇌ NADP(+) + (3R)-3-Hydroxybutanoyl-[acyl-carrier protein] | intracellular | 1.1.1.100, 2.3.1.85, 2.3.1.86 | SMAR_RS02840 [Smar_0561] or SMAR_RS03465 [Smar_0677] | -
Acetyl-CoA:carbon-dioxide ligase (ADP-forming) | H(+) + malonyl-CoA(5-) + ADP + phosphate ⇌ acetyl-CoA(4-) + ATP + bicarbonate | intracellular | 6.4.1.2 | SMAR_RS07415 [Smar_1427] | -